Porphyrin and chlorophyll metabolism in Firmicutes bacterium CAG:24
Subsystem of 1263012.0 (lanl/friendlyNets), a genome-scale metabolic model of Firmicutes bacterium CAG:24. It holds 33 reactions and 17 genes.
The model file names no subsystems; reactions are grouped by the subsystem or pathway that their identifiers have in BiGG, VMH, KEGG or MetaCyc, so a group may be only a fragment of its pathway.

- S-Adenosyl-L-methionine + Cobalt-precorrin 4 <=> S-Adenosyl-homocysteine + Cobalt-precorrin 5 + H+ in the cytosol. cobalt-precorrin-4 methyltransferase (EC 2.1.1.133), encoded by CCY22428.1.
- S-Adenosyl-L-methionine + Cobalt-precorrin 5B <=> Cobalt-precorrin 6 + S-Adenosyl-homocysteine + H+ in the cytosol. S-adenosyl-L-methionine:cobalt-precorrin-5B (C1)-methyltransferase (EC 2.1.1.195), encoded by CCY22430.1.
- Cobalt-precorrin 6B + S-Adenosyl-L-methionine <=> S-Adenosyl-homocysteine + H+ + Cobalt-precorrin 7 in the cytosol. rxn07588 (EC 2.1.1.-, 2.1.1.132), encoded by CCY22425.1.
- S-Adenosyl-L-methionine + Cobalt-precorrin 7 <=> S-Adenosyl-homocysteine + H+ + Cobalt-precorrin 8 in the cytosol. S-adenosyl-L-methionine:cobalt-precorrin-7 C5-methyltransferase (EC 2.1.1.289), encoded by CCY22425.1.
- Cobalt-precorrin 8 + 2 H+ <=> Cobyrinate in the cytosol. precorrin-8X methylmutase (EC 5.4.1.2, 5.4.99.60), encoded by CCY22415.1.
- 2 H2O + 2 ATP + 2 L-Glutamine + Cobyrinate => Cob(II)yrinate diamide + 2 ADP + 2 Phosphate + 2 L-Glutamate + 2 H+ in the cytosol. cobyrinate:L-glutamine amido-ligase (ADP-forming) (EC 6.3.5.11), encoded by CCY22424.1.
- tRNA-Glu + ATP + L-Glutamate => L-Glutamyl-tRNA-Glu + PPi + AMP + H+ in the cytosol. L-Glutamate:tRNA(Glu) ligase (AMP-forming) (EC 6.1.1.17, 6.1.1.24), encoded by CCY22456.1 or CCY22456.1.
- NADPH + H+ + L-Glutamyl-tRNA-Glu => NADP + L-Glutamate1-semialdehyde + tRNA-Glu in the cytosol. L-glutamate-semialdehyde: NADP+ oxidoreductase(L-glutamyl-tRNA(Glu)-forming) (EC 1.2.1.70), no gene assigned.
- L-Glutamate1-semialdehyde => 5-Aminolevulinate in the cytosol. (S)-4-Amino-5-oxopentanoate 4,5-aminomutase (EC 5.4.3.8), no gene assigned.
- 2 5-Aminolevulinate => 2 H2O + H+ + Porphobilinogen in the cytosol. 5-aminolevulinate hydro-lyase (adding 5-aminolevulinate and cyclizing; porphobilinogen-forming) (EC 4.2.1.24), no gene assigned.
- 4 Porphobilinogen + H2O => Hydroxymethylbilane + 4 NH3 in the cytosol. porphobilinogen:(4-[2-carboxyethyl]-3-[carboxymethyl]pyrrol-2-yl)methyltransferase (hydrolysing) (EC 2.5.1.61, 4.3.1.8), no gene assigned.
- Hydroxymethylbilane => UroporphyrinogenIII + H2O in the cytosol. Hydroxymethylbilane hydro-lyase(cyclizing) (EC 4.2.1.75), no gene assigned.
- 2 S-Adenosyl-L-methionine + UroporphyrinogenIII => 2 S-Adenosyl-homocysteine + H+ + Precorrin 2 in the cytosol. S-Adenosyl-L-methionine:uroporphyrin-III C-methyltransferase (EC 2.1.1.107), no gene assigned.
- Precorrin 2 + NAD => NADH + 2 H+ + Sirohydrochlorin in the cytosol. S-Adenosyl-L-methionine:uroporphyrin-III C-methyltransferase (EC 1.3.1.76), no gene assigned.
- Co2+ + Sirohydrochlorin <=> Cobalt-precorrin 2 + 2 H+ in the cytosol. sirohydrochlorin cobalt-lyase (EC 4.99.1.3), encoded by CCY21262.1.
- Sirohydrochlorin + Fe2+ => 2 H+ + Siroheme in the cytosol. S-Adenosyl-L-methionine:uroporphyrin-III C-methyltransferase (EC 4.99.1.4), no gene assigned.
- Cobalt-precorrin 7 + S-Adenosyl-L-methionine => CO2 + S-Adenosyl-homocysteine + Cobalt-precorrin 8 in the cytosol. S-adenosyl-L-methionine:precorrin-7 C15-methyltransferase (C-12-decarboxylating) (EC 2.1.1.196), encoded by CCY22425.1.
- H2O + Cobalt-precorrin 5 <=> Cobalt-precorrin 5B + Acetaldehyde in the cytosol. cobalt-precorrin 5A acylhydrolase (EC 3.7.1.12), encoded by CCY22427.1.
- Cob(I)yrinate diamide + ATP + H+ => Triphosphate + Adenosyl cobyrinate diamide in the cytosol. ATP:cob(I)yrinic acid-a,c-diamide Cobeta-adenosyltransferase (EC 2.5.1.17), encoded by CCY22762.1 or CCY22735.1.
- 4 H2O + 4 ATP + 4 L-Glutamine + Adenosyl cobyrinate diamide => 4 ADP + 4 Phosphate + 4 L-Glutamate + 4 H+ + Adenosylcobyric acid in the cytosol. adenosylcobyric acid synthase (glutamine-hydrolysing) (EC 6.3.5.10), encoded by CCY22416.1.
- (R)-1-Aminopropan-2-yl phosphate + Adenosylcobyric acid + ATP => Adenosyl cobinamide phosphate + ADP + Phosphate + H+ in the cytosol. adenosylcobyric acid:(R)-1-aminopropan-2-yl phosphate ligase (EC 6.3.1.10), encoded by CCY22418.1.
- GTP + Adenosyl cobinamide phosphate => Adenosylcobinamide-GDP + PPi + H+ in the cytosol. Adenosyl cobinamide phosphate guanyltransferase (EC 2.7.7.62), encoded by CCY22422.1.
- alpha-Ribazole + Adenosylcobinamide-GDP <=> Calomide + H+ + GMP in the cytosol. Adenosylcobalamin 5'-phosphate synthase (EC 2.7.8.26), encoded by CCY22421.1.
- 1-Aminopropan-2-ol + ATP + Adenosylcobyric acid => ADP + Phosphate + H+ + Adenosyl cobinamide in the cytosol. adenosylcobyric acid:(R)-1-aminopropan-2-ol ligase (ADP-forming) (EC 6.3.1.10), encoded by CCY22418.1.
- Adenosyl cobinamide + ATP => ADP + H+ + Adenosyl cobinamide phosphate in the cytosol. Adenosyl cobinamide kinase (EC 2.7.1.156), encoded by CCY22422.1.
- GTP + Adenosyl cobinamide => GDP + H+ + Adenosyl cobinamide phosphate in the cytosol. rxn04413 (EC 2.7.1.156), encoded by CCY22422.1.
- L-Threonine phosphate + H+ => CO2 + (R)-1-Aminopropan-2-yl phosphate in the cytosol. L-threonine-O-3-phosphate carboxy-lyase (EC 4.1.1.81), encoded by CCY22417.1.
- Cobinamide + ATP + H+ => Triphosphate + Adenosyl cobinamide in the cytosol. ATP:cobinamide Cobeta-adenosyltransferase (EC 2.5.1.17), encoded by CCY22762.1 or CCY22735.1.
- ATP + Cbl => Calomide + Triphosphate in the cytosol. ATP:cob(I)alamin Co-beta-adenosyltransferase (EC 2.5.1.17), encoded by CCY22762.1 or CCY22735.1.
- Dimethylbenzimidazole + Nicotinate ribonucleotide <=> alpha-Ribazole 5'-phosphate + H+ + Niacin in the cytosol. Nicotinate-nucleotide:dimethylbenzimidazole phospho-D-ribosyltransferase (EC 2.4.2.21), encoded by CCY22423.1.
- H2O + alpha-Ribazole 5'-phosphate => Phosphate + alpha-Ribazole in the cytosol. alpha-ribazole 5-phosphate phosphatase (EC 3.1.3.73), no gene assigned.
- Precorrin 6B + NADP <=> Precorrin 6A + NADPH + H+ in the cytosol. precorrin-6Y:NADP+ oxidoreductase (EC 1.3.1.54), encoded by CCY22426.1.
- NAD + 7(1)-Hydroxychlorophyll a => NADH + H+ + Chlorophyll b in the cytosol. 7(1)-hydroxychlorophyll-a:NAD+ oxidoreductase (EC 1.1.1.294), no gene assigned.